One subsystem of Vibrio vulnificus YJ016 SEED model (ModelSEED/ProjectNotebooks), a genome-scale metabolic model of Vibrio vulnificus YJ016: 4 reactions and 8 genes.

- (R)-S-Lactoylglutathione <=> GSH + 2-Oxopropanal in the cytosol. (R)-S-Lactoylglutathione methylglyoxal-lyase (isomerizing) (EC 4.4.1.5), encoded by peg.1253 or peg.224 or peg.2468.
- H2O + NAD + L-Lactaldehyde <=> NADH + 2 H+ + L-Lactate in the cytosol. (S)-lactaldehyde:NAD+ oxidoreductase (EC 1.2.1.22), encoded by peg.1640 or peg.2243.
- H2O + (R)-S-Lactoylglutathione => GSH + H+ + D-Lactate in the cytosol. S-(2-Hydroxyacyl)glutathione hydrolase (EC 3.1.2.6), encoded by peg.222 or peg.2600.
- Glycerone-phosphate => Phosphate + H+ + 2-Oxopropanal in the cytosol. Glycerone-phosphate phospho-lyase (EC 4.2.3.3), encoded by peg.3957.

Subsystem: Methylglyoxal Metabolism